Gut microbiome atlas model msp_0103: Glycerophospholipid metabolism
Organism: [Clostridium] innocuum (metagenomic species pangenome msp_0103)
16 reactions.
The model file names no subsystems; reactions are grouped by the subsystem or pathway that their identifiers have in BiGG, VMH, KEGG or MetaCyc, so a group may be only a fragment of its pathway.

- H2O + Lecithin → Phosphocholine + 1,2-Diacyl-sn-glycerol in the cytosol. Phosphatidylcholine cholinephosphohydrolase (EC 3.1.4.3), no gene assigned.
- CTP + Phosphocholine ⇌ PPi + CDPcholine in the cytosol. CTP:choline-phosphate cytidylyltransferase (EC 2.7.7.15), no gene assigned.
- S-Adenosyl-homocysteine + H+ + Phosphocholine → S-Adenosyl-L-methionine + Phosphodimethylethanolamine in the cytosol. S-Adenosyl-L-methionine:phosphodimethylethanolamine (EC 2.1.1.103), no gene assigned.
- S-Adenosyl-L-methionine + Phosphoethanolamine → S-Adenosyl-homocysteine + H+ + N-Methylethanolamine phosphate in the cytosol. S-Adenosyl-L-methionine:ethanolamine-phosphate N-methyltransferase (EC 2.1.1.103), no gene assigned.
- S-Adenosyl-L-methionine + N-Methylethanolamine phosphate → S-Adenosyl-homocysteine + H+ + Phosphodimethylethanolamine in the cytosol. S-Adenosyl-L-methionine:methylethanolamine phosphate (EC 2.1.1.103), no gene assigned.
- CTP + 1,2-diacyl-sn-glycerol 3-phosphate ⇌ PPi + CDP-diacylglycerol in the cytosol. CTP:phosphatidate cytidyltransferase (EC 2.7.7.41), no gene assigned.
- Glycerol-3-phosphate + CDP-diacylglycerol → CMP + Phosphatidylglycerophosphate in the cytosol. CDPdiacylglycerol:sn-glycerol-3-phosphate 3-phosphatidyltransferase (EC 2.7.8.5), no gene assigned.
- CDP-diacylglycerol + Phosphatidylglycerol → CMP + Cardiolipin in the cytosol. rxn06081 (EC 2.7.8.-), no gene assigned.
- 2 Phosphatidylglycerol ⇌ Glycerol + Cardiolipin in the cytosol. cardiolipin synthase (EC 2.7.8.-), no gene assigned.
- H2O + Phosphatidylglycerol → Glycerol-3-phosphate + 1,2-Diacyl-sn-glycerol in the cytosol. Phosphatidylglycerol cholinephosphohydrolase (EC 3.1.4.3), no gene assigned.
- O2 + Glycerol-3-phosphate → H2O2 + Glycerone-phosphate in the cytosol. sn-Glycerol-3-phosphate:oxygen 2-oxidoreductase (EC 1.1.3.21), no gene assigned.
- NADH + H+ + Glycerone-phosphate → NAD + Glycerol-3-phosphate in the cytosol. sn-Glycerol-3-phosphate:NAD+ 2-oxidoreductase (EC 1.1.1.8, 1.1.1.94, 1.1.1.261), no gene assigned.
- FAD + Glycerol-3-phosphate ⇌ Glycerone-phosphate + FADH2 in the cytosol. sn-Glycerol-3-phosphate:(acceptor) 2-oxidoreductase (EC 1.1.99.5), no gene assigned.
- NADPH + H+ + Glycerone-phosphate → NADP + Glycerol-3-phosphate in the cytosol. sn-Glycerol-3-phosphate:NADP+ 2-oxidoreductase (EC 1.1.1.261, 1.1.1.94), no gene assigned.
- CTP + Glycerol-3-phosphate ⇌ PPi + CDPglycerol in the cytosol. CTP:sn-glycerol-3-phosphate cytidylyltransferase (EC 2.7.7.39), no gene assigned.
- H2O + H+ + Phosphatidylethanolamine → Phosphoethanolamine + 1,2-Diacyl-sn-glycerol in the cytosol. Phosphatidylethanolamine cholinephosphohydrolase (EC 3.1.4.3), no gene assigned.